Cholesterol metabolism in Sarcina nov ERR1204026
Subsystem of AGORA2 Sarcina nov ERR1204026, a genome-scale metabolic model of Sarcina nov ERR1204026, version 2.01. It holds 4 reactions and 5 genes.

1. Dimethylallyltranstransferase, EC 2.5.1.1
   Dimethylallyl diphosphate + Isopentenyl diphosphate -> Geranyl diphosphate + Diphosphate  (cytosol)
   Genes: unknown genes and ERR1204026.contigs.RAST.CDS.1899 and unknown gene

2. Geranyltranstransferase, EC 2.5.1.10
   Geranyl diphosphate + Isopentenyl diphosphate -> Farnesyl diphosphate + Diphosphate  (cytosol)
   Genes: unknown genes and ERR1204026.contigs.RAST.CDS.1899 and unknown gene

3. Farnesyltranstransferase, EC 2.5.1.29
   Farnesyl diphosphate + Isopentenyl diphosphate -> 2-trans,6-trans,10-trans-geranylgeranyl diphosphate(3-) + Diphosphate  (cytosol)
   Genes: ERR1204026.contigs.RAST.CDS.398 or ERR1204026.contigs.RAST.CDS.1616

4. Farnesyltranstransferase (Trans, Trans, Cis-Geranylgeranyl Diphosphate-Generating), EC 2.5.1.-
   Farnesyl diphosphate + Isopentenyl diphosphate -> Diphosphate + trans,trans,cis-Geranylgeranyl diphosphate  (cytosol)
   Genes: ERR1204026.contigs.RAST.CDS.2022 or ERR1204026.contigs.RAST.CDS.1189

Genes: ERR1204026.contigs.RAST.CDS.1899, ERR1204026.contigs.RAST.CDS.398, ERR1204026.contigs.RAST.CDS.1616, ERR1204026.contigs.RAST.CDS.2022, ERR1204026.contigs.RAST.CDS.1189